Inorganic Ion Transport and Metabolism in Burkholderia ubonensis MSMB22
Subsystem of KBase model GCF_000959245.1, a genome-scale metabolic model of Burkholderia ubonensis MSMB22. It holds 13 reactions and 26 genes.
The model file names no subsystems; reactions are grouped by the subsystem or pathway that their identifiers have in BiGG, VMH, KEGG or MetaCyc, so a group may be only a fragment of its pathway.

1. nitrite transport in via proton symport, reversible
   H+ [extracellular space] + Nitrite [extracellular space] <=> H+ [cytosol] + Nitrite [cytosol]
   Genes: BW23_RS05500 and BW23_RS10035 and BW23_RS16875

2. Cadmium-translocating P-type ATPase, EC 3.6.3.3, 3.6.3.46, 3.A.3.-.-
   H2O [cytosol] + ATP [cytosol] + Cd2+ [cytosol] => ADP [cytosol] + Phosphate [cytosol] + H+ [cytosol] + Cd2+ [extracellular space]
   Genes: BW23_RS22875 and BW23_RS02975

3. FMNH2-dependent monooxygenase (sulfoacetate)
   O2 + FMNH2 + Sulfoacetate => H2O + Glyoxalate + FMN + H+ + Sulfite  (cytosol)
   Genes: BW23_RS15775 and BW23_RS08720

4. phosphate-transporting ATPase, EC 3.6.3.27, 3.A.1.7.-, 7.3.2.1
   H2O [cytosol] + ATP [cytosol] + Phosphate [extracellular space] <=> ADP [cytosol] + 2 Phosphate [cytosol] + H+ [cytosol]
   Genes: BW23_RS17160 and BW23_RS17165 and BW23_RS17170 and BW23_RS17175

5. zinc transport via ABC system, EC 3.A.1.15.-, 7.2.2.s
   H2O [cytosol] + ATP [cytosol] + Zn2+ [extracellular space] => ADP [cytosol] + Phosphate [cytosol] + Zn2+ [cytosol] + H+ [cytosol]
   Genes: BW23_RS26395 and BW23_RS26405 and BW23_RS26400

6. K(+)-importing ATPase, EC 3.6.3.10, 3.6.3.12, 7.2.2.d
   H2O [cytosol] + ATP [cytosol] + K+ [extracellular space] => ADP [cytosol] + Phosphate [cytosol] + H+ [cytosol] + K+ [cytosol]
   Genes: (BW23_RS05665 and BW23_RS27795) or (BW23_RS27790 and BW23_RS05655 and BW23_RS03630) or (BW23_RS27800 and BW23_RS05660)

7. FMN-dependent monooxygenase (taurine), EC 1.14.14.5
   O2 + Taurine + FMNH2 => H2O + FMN + H+ + Sulfite + Aminoacetaldehyde  (cytosol)
   Genes: BW23_RS15775 and BW23_RS08720

8. sulfate-transporting ATPase, EC 3.6.3.25
   H2O [cytosol] + ATP [cytosol] + Sulfate [extracellular space] => ADP [cytosol] + Phosphate [cytosol] + Sulfate [cytosol] + H+ [cytosol]
   Genes: BW23_RS15600 and BW23_RS15595 and BW23_RS24630 and BW23_RS15605 and BW23_RS15590

9. ATP phosphohydrolase (ferric-ion-transporting), EC 3.6.3.30, 7.2.2.e
   H2O [cytosol] + ATP [cytosol] + fe3 [extracellular space] => ADP [cytosol] + Phosphate [cytosol] + H+ [cytosol] + fe3 [cytosol]

10. Mercury (Hg+2) ABC transporter
   H2O [cytosol] + ATP [cytosol] + Hg2+ [cytosol] => ADP [cytosol] + Phosphate [cytosol] + H+ [cytosol] + Hg2+ [extracellular space]
   Genes: BW23_RS22875 and BW23_RS02975

11. FMNH2-dependent monooxygenase (ethanesulfonate)
   O2 + FMNH2 + ethanesulfonate => H2O + FMN + H+ + Acetaldehyde + Sulfite  (cytosol)
   Genes: BW23_RS15775 and BW23_RS08720

12. thiosulfate transport via ABC system, EC 3.6.3.25, 7.3.2.d
   H2O [cytosol] + ATP [cytosol] + H2S2O3 [extracellular space] => ADP [cytosol] + Phosphate [cytosol] + H+ [cytosol] + H2S2O3 [cytosol]
   Genes: (BW23_RS24630 and BW23_RS15605) or BW23_RS15590

13. FMNH2-dependent monooxygenase, EC 1.14.14.5
   O2 + FMNH2 + Isethionate => H2O + FMN + H+ + Sulfite + Glycolaldehyde  (cytosol)
   Genes: BW23_RS15775 and BW23_RS08720